L-ascorbate biosynthesis VI (engineered pathway) in an organism or community that the file does not name
Subsystem of output_pathwaytools_HS (PaulineGHG/aucomana), a genome-scale metabolic model of an organism or community that the file does not name. It holds 3 reactions and 3 genes.

1. 2,5-didehydrogluconate reductase A (1.1.1.274-RXN)
   2-keto-D-gluconate + NADP+ <-> H+ + NADPH + 2,5-didehydro-D-gluconate  (cytosol)
   Genes: (EcHS_A0211) or (EcHS_A3190)

2. D-Glucono-1,5-lactone lactonohydrolase (GLUCONOLACT-RXN)
   D-glucono-1,5-lactone + H2O -> H+ + D-gluconate  (cytosol)

3. quinoprotein glucose dehydrogenase (RXN0-6373)
   a ubiquinone [cytosol] + D-glucopyranose [extracellular] -> an ubiquinol [cytosol] + D-glucono-1,5-lactone [extracellular]
   Genes: EcHS_A0128

Genes: EcHS_A0211, EcHS_A3190, EcHS_A0128